A KEGG organism pathway
Organism: Lysinibacillus sp. CD3-6 (Prokaryotes > Bacteria > Bacilli > Lysinibacillus)
Derived from the reference map by orthology, which does not show that the pathway is active here.

[Reaction sequence 1]
Step 1: Phosphoenolpyruvate + D-Erythrose 4-phosphate => 2-Dehydro-3-deoxy-D-arabino-heptonate 7-phosphate. Phosphoenolpyruvate + D-Erythrose 4-phosphate + H2O <=> 2-Dehydro-3-deoxy-D-arabino-heptonate 7-phosphate + Orthophosphate (R01826, EC 2.5.1.54). Catalysed by 3-deoxy-7-phosphoheptulonate synthase / chorismate mutase: FH508_0018220.
Step 2: 2-Dehydro-3-deoxy-D-arabino-heptonate 7-phosphate => 3-Dehydroquinate. 2-Dehydro-3-deoxy-D-arabino-heptonate 7-phosphate <=> 3-Dehydroquinate + Orthophosphate (R03083, EC 4.2.3.4). Catalysed by 3-dehydroquinate synthase: aroB (FH508_0007915).
Step 3: 3-Dehydroquinate <=> 3-Dehydroshikimate. 3-Dehydroquinate <=> 3-Dehydroshikimate + H2O (R03084, EC 4.2.1.10). Catalysed by 3-dehydroquinate dehydratase II: aroQ (FH508_0015015).
Step 4: 3-Dehydroshikimate <=> Shikimate. Shikimate + NADP+ <=> 3-Dehydroshikimate + NADPH + H+ (R02413, EC 1.1.1.25). Catalysed by shikimate dehydrogenase: aroE (FH508_0016370).
Step 5: Shikimate => Shikimate 3-phosphate. ATP + Shikimate <=> ADP + Shikimate 3-phosphate (R02412, EC 2.7.1.71). Catalysed by shikimate kinase: FH508_0015475.
Step 6: Shikimate 3-phosphate <=> 5-O-(1-Carboxyvinyl)-3-phosphoshikimate. Phosphoenolpyruvate + Shikimate 3-phosphate <=> Orthophosphate + 5-O-(1-Carboxyvinyl)-3-phosphoshikimate (R03460, EC 2.5.1.19). Catalysed by 3-phosphoshikimate 1-carboxyvinyltransferase: aroA (FH508_0007935).
Step 7: 5-O-(1-Carboxyvinyl)-3-phosphoshikimate => Chorismate. 5-O-(1-Carboxyvinyl)-3-phosphoshikimate <=> Chorismate + Orthophosphate (R01714, EC 4.2.3.5). Catalysed by chorismate synthase: aroC (FH508_0007910).

[Reaction sequence 2]
Step 1: Chorismate => Anthranilate. Chorismate + Ammonia <=> Anthranilate + Pyruvate + H2O (R00985, EC 4.1.3.27). Catalysed by anthranilate synthase component I: trpE (FH508_0015575); anthranilate synthase component II: FH508_0015570. Alternatively: Chorismate + L-Glutamine <=> Anthranilate + Pyruvate + L-Glutamate (R00986, EC 4.1.3.27). Catalysed by anthranilate synthase component I: trpE; anthranilate synthase component II: FH508_0015570.
Step 2: Anthranilate <=> N-(5-Phospho-D-ribosyl)anthranilate. N-(5-Phospho-D-ribosyl)anthranilate + Diphosphate <=> Anthranilate + 5-Phospho-alpha-D-ribose 1-diphosphate (R01073, EC 2.4.2.18). Catalysed by anthranilate phosphoribosyltransferase: trpD (FH508_0016675).
Step 3: N-(5-Phospho-D-ribosyl)anthranilate <=> 1-(2-Carboxyphenylamino)-1-deoxy-D-ribulose 5-phosphate (R03509, EC 5.3.1.24). Catalysed by phosphoribosylanthranilate isomerase: FH508_0016665.
Step 4: 1-(2-Carboxyphenylamino)-1-deoxy-D-ribulose 5-phosphate <=> Indoleglycerol phosphate. 1-(2-Carboxyphenylamino)-1-deoxy-D-ribulose 5-phosphate <=> Indoleglycerol phosphate + CO2 + H2O (R03508, EC 4.1.1.48). Catalysed by indole-3-glycerol phosphate synthase: trpC (FH508_0016670).
Step 5: Indoleglycerol phosphate <=> L-Tryptophan. L-Serine + Indoleglycerol phosphate <=> L-Tryptophan + D-Glyceraldehyde 3-phosphate + H2O (R02722, EC 4.2.1.20). Catalysed by tryptophan synthase alpha chain: trpA (FH508_0016655); tryptophan synthase beta chain: trpB (FH508_0002305), trpB (FH508_0016660).

[Reaction sequence 3]
Step 1: Chorismate <=> Prephenate (R01715, EC 5.4.99.5). Catalysed by chorismate mutase: aroH (FH508_0007920); chorismate mutase: FH508_0016765; 3-deoxy-7-phosphoheptulonate synthase / chorismate mutase: FH508_0018220.
Step 2: Prephenate => Phenylpyruvate. Prephenate <=> Phenylpyruvate + H2O + CO2 (R01373, EC 4.2.1.51). Catalysed by prephenate dehydratase: pheA (FH508_0016760).
Step 3: Phenylpyruvate <=> L-Phenylalanine. L-Phenylalanine + 2-Oxoglutarate <=> Phenylpyruvate + L-Glutamate (R00694, EC 2.6.1.1, 2.6.1.9). Catalysed by aspartate aminotransferase: FH508_0008405; histidinol-phosphate aminotransferase: hisC (FH508_0007925).

[Reaction sequence 4]
Step 1: Chorismate <=> Prephenate. Reaction R01715 (aroH, FH508_0016765, FH508_0018220), as in step 1 of reaction sequence 3.
Step 2: Prephenate <=> 3-(4-Hydroxyphenyl)pyruvate. Prephenate + NAD+ <=> 3-(4-Hydroxyphenyl)pyruvate + CO2 + NADH + H+ (R01728, EC 1.3.1.12). Catalysed by prephenate dehydrogenase: FH508_0007930.
Step 3: 3-(4-Hydroxyphenyl)pyruvate <=> L-Tyrosine. L-Tyrosine + 2-Oxoglutarate <=> 3-(4-Hydroxyphenyl)pyruvate + L-Glutamate (R00734, EC 2.6.1.1, 2.6.1.9). Catalysed by aspartate aminotransferase: FH508_0008405; histidinol-phosphate aminotransferase: hisC.

[Further reactions]
* L-Arogenate => L-Phenylalanine. L-Arogenate <=> L-Phenylalanine + H2O + CO2 (R00691, EC 4.2.1.51). Catalysed by prephenate dehydratase: pheA.
* Indoleglycerol phosphate <=> Indole. Indoleglycerol phosphate <=> Indole + D-Glyceraldehyde 3-phosphate (R02340, EC 4.2.1.20). Catalysed by tryptophan synthase alpha chain: trpA; tryptophan synthase beta chain: trpB.
* Indole => L-Tryptophan. L-Serine + Indole <=> L-Tryptophan + H2O (R00674, EC 4.2.1.20). Catalysed by tryptophan synthase alpha chain: trpA; tryptophan synthase beta chain: trpB.

The pathway described above: Phenylalanine, tyrosine and tryptophan biosynthesis - Lysinibacillus sp. CD3-6
KEGG pathway lyc00400
Class: Metabolism > Amino acid metabolism

[Modules complete in this genome]
* Shikimate pathway, phosphoenolpyruvate + erythrose-4P => chorismate (M00022)
* Tryptophan biosynthesis, chorismate => tryptophan (M00023)
